Clostridium leptum DSM 753 (cgj-tang/MAMBO_MCMC_run): Membrane Lipid Metabolism
Organism: [Clostridium] leptum DSM 753
3 reactions and 3 genes.
The model file names no subsystems; reactions are grouped by the subsystem or pathway that their identifiers have in BiGG, VMH, KEGG or MetaCyc, so a group may be only a fragment of its pathway.

1. Acetyl-CoA ACP transacylase, EC 2.3.1.38
   acyl carrier protein + Acetyl-CoA <=> Acetyl-ACP + CoA  (cytosol)
   Genes: 0000000.0.peg.2102 [g11] and 0000000.0.peg.2106 [g12]

2. beta-ketoacyl-ACP synthase, EC 2.3.1.41
   Acetyl-ACP + H+ + Malonyl-[acyl-carrier protein] => acyl carrier protein + Acetoacetyl-ACP + CO2  (cytosol)
   Genes: 0000000.0.peg.2102 [g11] and 0000000.0.peg.2106 [g12]

3. Malonyl-CoA-ACP transacylase, EC 2.3.1.85
   acyl carrier protein + Malonyl-CoA <=> CoA + Malonyl-[acyl-carrier protein]  (cytosol)
   Genes: 0000000.0.peg.2104 [g3]